Glycerophospholipid metabolism in Clostridium sp. 26_21
Subsystem of 1896977.0 (lanl/friendlyNets), a genome-scale metabolic model of Clostridium sp. 26_21. It holds 3 reactions and 1 gene.
The model file names no subsystems; reactions are grouped by the subsystem or pathway that their identifiers have in BiGG, VMH, KEGG or MetaCyc, so a group may be only a fragment of its pathway.

reaction | equation | compartment | EC | gene rule | PMID
sn-Glycerol-3-phosphate:NADP+ 2-oxidoreductase | NADP + Glycerol-3-phosphate <=> NADPH + Glycerone-phosphate + H+ | cytosol | 1.1.1.94 | OKZ56282.1 | -
sn-Glycerol-3-phosphate:NAD+ 2-oxidoreductase | NAD + Glycerol-3-phosphate <=> NADH + H+ + Glycerone-phosphate | cytosol | 1.1.1.8, 1.1.1.94 | OKZ56282.1 | -
CDPglycerol phosphoglycerohydrolase | CMP + 2 H+ + Glycerol-3-phosphate => H2O + CDPglycerol | cytosol | 3.6.1.16 | - | -